Cardiolipin Biosynthesis CL(14:1(9Z)/15:1(9Z)/16:1(9Z)/27:1(11Z)) (PW010964)

Organism: Saccharomyces cerevisiae S288C
Source: YMDB

Reactions of these enzymes among the pathway's metabolites:
1. PA(14:1(9Z)/15:1(9Z)) + Hydrogen Ion + Cytidine triphosphate => Pyrophosphate + CDP-DG(14:1(9Z)/15:1(9Z)); enzyme: Phosphatidate cytidylyltransferase (CDS1), Phosphatidate cytidylyltransferase, mitochondrial (TAM41)
2. CDP-DG(14:1(9Z)/15:1(9Z)) + Glycerol 3-phosphate => PGP(16:0/16:0) + Hydrogen Ion + Cytidine monophosphate; enzyme: CDP-diacylglycerol--glycerol-3-phosphate 3-phosphatidyltransferase (PGS1)
3. PGP(16:0/16:0) + water => phosphate + PG(16:0/16:0); enzyme: Phosphatidylglycerophosphatase GEP4, mitochondrial (GEP4)
4. PG(16:0/16:0) + CDP-DG(16:1(9Z)/27:1(11Z)) => Cytidine monophosphate + Hydrogen Ion + CL(14:1(9Z)/15:1(9Z)/16:1(9Z)/27:1(11Z)); enzyme: Cardiolipin synthase (CRD1)
5. CL(14:1(9Z)/15:1(9Z)/16:1(9Z)/27:1(11Z)) => 1-MLCL(0:0/14:1(9Z)/15:1(9Z)/16:1(9Z)); enzyme: Cld1p (N1P9W4)
6. 2-MLCL(14:1(9Z)/15:1(9Z)/16:1(9Z)/0:0) => CL(14:1(9Z)/15:1(9Z)/16:1(9Z)/27:1(11Z)); enzyme: Taz1p (N1NWI7)

Proteins:
Probable 1-acyl-sn-glycerol-3-phosphate acyltransferase (SLC1, YDL052C, P33333); Glycerol-3-phosphate O-acyltransferase 1 (GPT1, YBL011W, P32784); Glycerol-3-phosphate O-acyltransferase 2 (GPT2, YKR067W, P36148); Lysophospholipid acyltransferase (ALE1, YOR175C, Q08548); CDP-diacylglycerol--glycerol-3-phosphate 3-phosphatidyltransferase (PGS1, YCL004W, P25578); Phosphatidate cytidylyltransferase (CDS1, YBR029C, P38221); Cardiolipin synthase (CRD1, YDL142C, Q07560); Lipase 5 (TGL5, YOR081C, Q12043); Lipase 4 (TGL4, YKR089C, P36165); Phosphatidylglycerophosphatase GEP4, mitochondrial (GEP4, YHR100C, P38812); Taz1p (N1NWI7); Cld1p (N1P9W4); Mitochondrial distribution and morphology protein 35 (MDM35, YKL053C-A, O60200); Mitochondrial distribution and morphology protein 10 (MDM10, YAL010C, P18409); Maintenance of mitochondrial morphology protein 1 (MMM1, YLL006W, P41800); Mitochondrial distribution and morphology protein 34 (MDM34, YGL219C, P53083); Phosphatidate cytidylyltransferase, mitochondrial (TAM41, YGR046W, P53230); Protein UPS1, mitochondrial (UPS1, YLR193C, Q05776); Lysophosphatidic acid:oleoyl-CoA acyltransferase 1 (LOA1, YPR139C, Q06508); Mitochondrial distribution and morphology protein 12 (MDM12, YOL009C, Q92328)

Metabolites:
Coenzyme A; Glycerol 3-phosphate; Pyrophosphate; LPA(16:0/0:0); Cytidine triphosphate; Palmityl-CoA; Dihydroxyacetone phosphate; Cytidine monophosphate; NADPH; NADP; hexadec-2-enoyl-CoA; palmitoyl-CoA; hydron; water; phosphate; PA(16:0/16:1(9Z)); CL(14:1(9Z)/15:1(9Z)/16:1(9Z)/27:1(11Z)); 1-MLCL(0:0/14:1(9Z)/15:1(9Z)/16:1(9Z)); 2-MLCL(14:1(9Z)/15:1(9Z)/16:1(9Z)/0:0); CDP-DG(14:1(9Z)/15:1(9Z)); CDP-DG(16:1(9Z)/27:1(11Z)); PA(14:1(9Z)/15:1(9Z)); PGP(16:0/16:0); PG(16:0/16:0); Glycerone phosphate